A KEGG organism pathway
Organism: Corynebacterium qintianiae (Prokaryotes > Bacteria > Actinomycetota > Corynebacterium)
The steps and any description are KEGG's general ones. This genome's genes are matched to them by orthology.

## Reaction sequence 1
(1) beta-D-Glucose 6-phosphate <=> D-Glucono-1,5-lactone 6-phosphate. beta-D-Glucose 6-phosphate + NADP+ <=> D-Glucono-1,5-lactone 6-phosphate + NADPH + H+ (R02736, EC 1.1.1.363, 1.1.1.49). Catalysed by glucose-6-phosphate 1-dehydrogenase: G7Y29_05685. Alternatively: beta-D-Glucose 6-phosphate + NAD+ <=> D-Glucono-1,5-lactone 6-phosphate + NADH + H+ (R10907, EC 1.1.1.363). Catalysed by glucose-6-phosphate 1-dehydrogenase: G7Y29_05685.
(2) D-Glucono-1,5-lactone 6-phosphate <=> 6-Phospho-D-gluconate. D-Glucono-1,5-lactone 6-phosphate + H2O <=> 6-Phospho-D-gluconate (R02035, EC 3.1.1.31). Catalysed by 6-phosphogluconolactonase: pgl (G7Y29_05695).
(3) 6-Phospho-D-gluconate <=> D-Ribulose 5-phosphate. 6-Phospho-D-gluconate + NADP+ <=> D-Ribulose 5-phosphate + CO2 + NADPH + H+ (R01528, EC 1.1.1.44). Catalysed by 6-phosphogluconate dehydrogenase: gndA (G7Y29_05290). Alternatively: 6-Phospho-D-gluconate + NAD+ <=> D-Ribulose 5-phosphate + CO2 + NADH + H+ (R10221, EC 1.1.1.343). Catalysed by 6-phosphogluconate dehydrogenase: gndA.
(4) D-Ribulose 5-phosphate <=> D-Xylulose 5-phosphate (R01529, EC 5.1.3.1). Catalysed by ribulose-phosphate 3-epimerase: rpe (G7Y29_05765).
(5) From the product of step 3: D-Ribulose 5-phosphate <=> D-Ribose 5-phosphate. D-Ribose 5-phosphate <=> D-Ribulose 5-phosphate (R01056, EC 5.3.1.6). Catalysed by ribose 5-phosphate isomerase B: G7Y29_08410.
(6) D-Ribose 5-phosphate + D-Xylulose 5-phosphate <=> Sedoheptulose 7-phosphate + D-Glyceraldehyde 3-phosphate. Sedoheptulose 7-phosphate + D-Glyceraldehyde 3-phosphate <=> D-Ribose 5-phosphate + D-Xylulose 5-phosphate (R01641, EC 2.2.1.1). Catalysed by transketolase: G7Y29_05675.
(7) Sedoheptulose 7-phosphate + D-Glyceraldehyde 3-phosphate <=> D-Erythrose 4-phosphate + D-Fructose 6-phosphate (R08575, EC 2.2.1.2). Catalysed by transaldolase: tal (G7Y29_05680).
(8) D-Erythrose 4-phosphate + D-Xylulose 5-phosphate <=> D-Fructose 6-phosphate + D-Glyceraldehyde 3-phosphate. D-Fructose 6-phosphate + D-Glyceraldehyde 3-phosphate <=> D-Erythrose 4-phosphate + D-Xylulose 5-phosphate (R01067, EC 2.2.1.1). Catalysed by transketolase: G7Y29_05675.
(9) D-Fructose 6-phosphate <=> alpha-D-Glucose 6-phosphate. alpha-D-Glucose 6-phosphate <=> D-Fructose 6-phosphate (R13199, EC 5.3.1.9). Catalysed by glucose-6-phosphate isomerase: pgi (G7Y29_03130).
(10) alpha-D-Glucose 6-phosphate <=> beta-D-Glucose 6-phosphate (R02739, EC 5.3.1.9). Catalysed by glucose-6-phosphate isomerase: pgi.

## Reaction sequence 2 (genes listed for only part of it)
(1) Oxaloacetate + Propanoyl-CoA <=> 2-Methylcitrate. 2-Methylcitrate + CoA <=> Propanoyl-CoA + Oxaloacetate + H2O (R00931, EC 2.3.3.5). Catalysed by 2-methylcitrate synthase: G7Y29_02190.
(2) 2-Methylcitrate <=> 2-Methyl-trans-aconitate. Reaction R11263. No gene is listed for this step.
(3) 2-Methyl-trans-aconitate <=> (Z)-But-2-ene-1,2,3-tricarboxylate. Reaction R11264. No gene is listed for this step.
* Alternative to steps 2-3: 2-Methylcitrate <=> (Z)-But-2-ene-1,2,3-tricarboxylate. 2-Methylcitrate <=> (Z)-But-2-ene-1,2,3-tricarboxylate + H2O (R04424, EC 4.2.1.79). Catalysed by 2-methylcitrate dehydratase: G7Y29_02180.
(4) (Z)-But-2-ene-1,2,3-tricarboxylate <=> (2S,3R)-3-Hydroxybutane-1,2,3-tricarboxylate. (2S,3R)-3-Hydroxybutane-1,2,3-tricarboxylate <=> (Z)-But-2-ene-1,2,3-tricarboxylate + H2O (R04425, EC 4.2.1.99). Catalysed by aconitate hydratase A / 2-methylisocitrate dehydratase: acnA (G7Y29_05570).
(5) (2S,3R)-3-Hydroxybutane-1,2,3-tricarboxylate <=> Succinate. (2S,3R)-3-Hydroxybutane-1,2,3-tricarboxylate <=> Pyruvate + Succinate (R00409, EC 4.1.3.30). Catalysed by isocitrate/methylisocitrate lyase: aceA (G7Y29_10380); methylisocitrate lyase: prpB (G7Y29_02185).
(6) Succinate <=> Fumarate. Quinone + Succinate <=> Hydroquinone + Fumarate (R02164, EC 1.3.5.1). Catalysed by succinate dehydrogenase flavoprotein subunit: G7Y29_01080; succinate dehydrogenase iron-sulfur subunit: G7Y29_01085; succinate dehydrogenase cytochrome b subunit: G7Y29_01075.
(7) Fumarate <=> (S)-Malate. (S)-Malate <=> Fumarate + H2O (R01082, EC 4.2.1.2). Catalysed by fumarate hydratase, class II: G7Y29_03715.
(8) (S)-Malate <=> Oxaloacetate. (S)-Malate + NAD+ <=> Oxaloacetate + NADH + H+ (R00342, EC 1.1.1.37). Catalysed by malate dehydrogenase: G7Y29_08295. Alternatively: (S)-Malate + Quinone <=> Oxaloacetate + Hydroquinone (R00361, EC 1.1.5.4). Catalysed by malate dehydrogenase (quinone): mqo (G7Y29_06750).

## Reaction sequence 3
(1) Acetyl-CoA <=> Acetyl phosphate. Acetyl-CoA + Orthophosphate <=> CoA + Acetyl phosphate (R00230, EC 2.3.1.8). Catalysed by phosphate acetyltransferase: pta (G7Y29_09455).
(2) Acetyl phosphate <=> Acetate. ATP + Acetate <=> ADP + Acetyl phosphate (R00315, EC 2.7.2.1). Catalysed by acetate kinase: G7Y29_09450.

## Reaction sequence 4 (genes listed for only part of it)
(1) CO2 + D-Ribulose 1,5-bisphosphate <=> 3-Phospho-D-glycerate. Reaction R00024. No gene is listed for this step.
(2) 3-Phospho-D-glycerate <=> 3-Phospho-D-glyceroyl phosphate. ATP + 3-Phospho-D-glycerate <=> ADP + 3-Phospho-D-glyceroyl phosphate (R01512, EC 2.7.2.3). Catalysed by phosphoglycerate kinase: G7Y29_05710.
(3) 3-Phospho-D-glyceroyl phosphate <=> D-Glyceraldehyde 3-phosphate. D-Glyceraldehyde 3-phosphate + Orthophosphate + NAD+ <=> 3-Phospho-D-glyceroyl phosphate + NADH + H+ (R01061, EC 1.2.1.12). Catalysed by glyceraldehyde 3-phosphate dehydrogenase (phosphorylating): G7Y29_03410, gap (G7Y29_05715).
(4) D-Glyceraldehyde 3-phosphate <=> Glycerone phosphate (R01015, EC 5.3.1.1). Catalysed by triosephosphate isomerase (TIM): G7Y29_05705.
(5) D-Glyceraldehyde 3-phosphate + Glycerone phosphate <=> D-Fructose 1,6-bisphosphate. D-Fructose 1,6-bisphosphate <=> Glycerone phosphate + D-Glyceraldehyde 3-phosphate (R01068, EC 4.1.2.13). Catalysed by fructose-bisphosphate aldolase, class II: fbaA (G7Y29_09495).
(6) D-Fructose 1,6-bisphosphate <=> D-Fructose 6-phosphate. D-Fructose 1,6-bisphosphate + H2O <=> D-Fructose 6-phosphate + Orthophosphate (R00762, EC 3.1.3.11). Catalysed by fructose-1,6-bisphosphatase II: glpX (G7Y29_03720).
(7) D-Fructose 6-phosphate + D-Glyceraldehyde 3-phosphate <=> D-Erythrose 4-phosphate + D-Xylulose 5-phosphate. Reaction R01067 (G7Y29_05675), as in step 8 of reaction sequence 1.
(8) D-Erythrose 4-phosphate + Glycerone phosphate <=> Sedoheptulose 1,7-bisphosphate. Sedoheptulose 1,7-bisphosphate <=> Glycerone phosphate + D-Erythrose 4-phosphate (R01829, EC 4.1.2.13). Catalysed by fructose-bisphosphate aldolase, class II: fbaA.
(9) From the product of step 7: D-Erythrose 4-phosphate + D-Fructose 6-phosphate <=> Sedoheptulose 7-phosphate + D-Glyceraldehyde 3-phosphate. Reaction R08575 (tal), as in step 7 of reaction sequence 1.
(10) From the product of step 8: Sedoheptulose 1,7-bisphosphate <=> Sedoheptulose 7-phosphate. Reaction R01845. No gene is listed for this step.
(11) Sedoheptulose 7-phosphate + D-Glyceraldehyde 3-phosphate <=> D-Ribose 5-phosphate + D-Xylulose 5-phosphate. Reaction R01641 (G7Y29_05675), as in step 6 of reaction sequence 1.
(12) D-Ribose 5-phosphate <=> D-Ribulose 5-phosphate. Reaction R01056 (G7Y29_08410), as in step 5 of reaction sequence 1.
(13) From the product of step 11: D-Xylulose 5-phosphate <=> D-Ribulose 5-phosphate. Reaction R01529 (rpe), as in step 4 of reaction sequence 1.
(14) D-Ribulose 5-phosphate <=> D-Ribulose 1,5-bisphosphate. Reaction R01523. No gene is listed for this step.

## Reaction sequence 5 (genes listed for only part of it)
(1) Sulfate <=> Adenylyl sulfate. ATP + Sulfate <=> Diphosphate + Adenylyl sulfate (R00529, EC 2.7.7.4). Catalysed by sulfate adenylyltransferase subunit 1: G7Y29_09635; sulfate adenylyltransferase subunit 2: G7Y29_09640.
(2) Adenylyl sulfate <=> 3'-Phosphoadenylyl sulfate. Reaction R00509. No gene is listed for this step.
(3) 3'-Phosphoadenylyl sulfate <=> Sulfite. Thioredoxin + 3'-Phosphoadenylyl sulfate <=> Thioredoxin disulfide + Sulfite + Adenosine 3',5'-bisphosphate (R02021, EC 1.8.4.8). Catalysed by phosphoadenosine phosphosulfate reductase: G7Y29_09645.
(4) Sulfite <=> Hydrogen sulfide. Hydrogen sulfide + 6 Oxidized ferredoxin + 3 H2O <=> Sulfite + 6 Reduced ferredoxin + 6 H+ (R00859, EC 1.8.7.1). Catalysed by sulfite reductase (ferredoxin): G7Y29_09655.

## Further reactions
* Acetyl-CoA <=> Malonyl-CoA. ATP + Acetyl-CoA + HCO3- <=> ADP + Orthophosphate + Malonyl-CoA (R00742, EC 6.4.1.2). Catalysed by acetyl-CoA/propionyl-CoA/long-chain acyl-CoA carboxylase, biotin carboxylase, biotin carboxyl carrier protein: G7Y29_02210, G7Y29_03370.
* Propenoyl-CoA <=> Propanoyl-CoA. Propanoyl-CoA + NADP+ <=> Propenoyl-CoA + NADPH + H+ (R00919, EC 1.3.1.-). Catalysed by acrylyl-CoA reductase (NADPH): G7Y29_10465.
* Propanoyl-CoA <=> (S)-Methylmalonyl-CoA. ATP + Propanoyl-CoA + HCO3- <=> ADP + Orthophosphate + (S)-Methylmalonyl-CoA (R01859, EC 6.4.1.3). Catalysed by acetyl-CoA/propionyl-CoA/long-chain acyl-CoA carboxylase, biotin carboxylase, biotin carboxyl carrier protein: G7Y29_02210, G7Y29_03370; propionyl-CoA/long-chain acyl-CoA carboxylase carboxyl transferase subunit: G7Y29_02250, G7Y29_02405; acyl-CoA carboxylase epsilon subunit: G7Y29_02245.
* (S)-3-Hydroxybutanoyl-CoA <=> Acetoacetyl-CoA. (S)-3-Hydroxybutanoyl-CoA + NAD+ <=> Acetoacetyl-CoA + NADH + H+ (R01975, EC 1.1.1.35). Catalysed by 3-hydroxyacyl-CoA dehydrogenase: G7Y29_04715; 3-hydroxyacyl-CoA dehydrogenase: G7Y29_08270.
* Acetoacetyl-CoA <=> Acetyl-CoA. 2 Acetyl-CoA <=> CoA + Acetoacetyl-CoA (R00238, EC 2.3.1.9). Catalysed by acetyl-CoA C-acetyltransferase: G7Y29_07510, G7Y29_08275.
* Catechol <=> 2-Hydroxymuconate semialdehyde. Catechol + Oxygen <=> 2-Hydroxymuconate semialdehyde (R00816, EC 1.13.11.2). Catalysed by catechol 2,3-dioxygenase: G7Y29_05790.
* 4-Methylcatechol <=> 2-Hydroxy-5-methyl-cis,cis-muconic semialdehyde. 4-Methylcatechol + Oxygen <=> 2-Hydroxy-5-methyl-cis,cis-muconic semialdehyde (R05295, EC 1.13.11.2). Catalysed by catechol 2,3-dioxygenase: G7Y29_05790.
* Pyruvate <=> Oxaloacetate. ATP + Pyruvate + HCO3- <=> ADP + Orthophosphate + Oxaloacetate (R00344, EC 6.4.1.1). Catalysed by pyruvate carboxylase: G7Y29_02200.
* 2-Oxoglutarate <=> Isocitrate. Isocitrate + NADP+ <=> 2-Oxoglutarate + CO2 + NADPH + H+ (R00267, EC 1.1.1.42). Catalysed by isocitrate dehydrogenase: G7Y29_02100.
* Isocitrate <=> cis-Aconitate. Isocitrate <=> cis-Aconitate + H2O (R01900, EC 4.2.1.3). Catalysed by aconitate hydratase A / 2-methylisocitrate dehydratase: acnA.
* cis-Aconitate <=> Citrate. Citrate <=> cis-Aconitate + H2O (R01325, EC 4.2.1.3). Catalysed by aconitate hydratase A / 2-methylisocitrate dehydratase: acnA.
* Oxaloacetate + Acetyl-CoA <=> Citrate. Citrate + CoA <=> Acetyl-CoA + H2O + Oxaloacetate (R00351, EC 2.3.3.1, 2.3.3.5). Catalysed by citrate synthase: G7Y29_03015; 2-methylcitrate synthase: G7Y29_02190.
* Isocitrate <=> Oxalosuccinate. Isocitrate + NADP+ <=> Oxalosuccinate + NADPH + H+ (R01899, EC 1.1.1.42). Catalysed by isocitrate dehydrogenase: G7Y29_02100.
* Oxalosuccinate <=> 2-Oxoglutarate. Oxalosuccinate <=> 2-Oxoglutarate + CO2 (R00268, EC 1.1.1.42). Catalysed by isocitrate dehydrogenase: G7Y29_02100.
* 2-Oxoglutarate <=> L-Glutamate. L-Glutamate + NADP+ + H2O <=> 2-Oxoglutarate + Ammonia + NADPH + H+ (R00248, EC 1.4.1.4). Catalysed by glutamate dehydrogenase (NADP+): gdhA (G7Y29_06975).
* 5-Oxopentanoate <=> Glutarate. 5-Oxopentanoate + NAD+ + H2O <=> Glutarate + NADH + H+ (R02401, EC 1.2.1.20). Catalysed by succinate-semialdehyde dehydrogenase / glutarate-semialdehyde dehydrogenase: G7Y29_01495, G7Y29_07700.
* Glutaryl-CoA <=> Crotonoyl-CoA. Glutaryl-CoA + Electron-transferring flavoprotein <=> Crotonoyl-CoA + Reduced electron-transferring flavoprotein + CO2 (R02488, EC 1.3.8.6). Catalysed by glutaryl-CoA dehydrogenase: G7Y29_08255, G7Y29_08265.
* Glycine <=> L-Serine. 5,10-Methylenetetrahydrofolate + Glycine + H2O <=> Tetrahydrofolate + L-Serine (R00945, EC 2.1.2.1). Catalysed by glycine hydroxymethyltransferase: G7Y29_03680.
* D-Glycerate <=> 2-Phospho-D-glycerate. D-Glycerate + ATP <=> 2-Phospho-D-glycerate + ADP (R08572, EC 2.7.1.165). Catalysed by glycerate 2-kinase: G7Y29_06980.
* 2-Phospho-D-glycerate <=> Phosphoenolpyruvate. 2-Phospho-D-glycerate <=> Phosphoenolpyruvate + H2O (R00658, EC 4.2.1.11). Catalysed by enolase 1/2/3: eno (G7Y29_07900).
* (3S)-3-Hydroxyadipyl-CoA <=> 3-Oxoadipyl-CoA. (3S)-3-Hydroxyadipyl-CoA + NAD+ <=> 3-Oxoadipyl-CoA + NADH + H+ (R06941, EC 1.1.1.157, 1.1.1.35). Catalysed by 3-hydroxyacyl-CoA dehydrogenase: G7Y29_04715; 3-hydroxybutyryl-CoA dehydrogenase: G7Y29_09685, G7Y29_10505.
* Formate + Tetrahydrofolate <=> 10-Formyltetrahydrofolate. Tetrahydrofolate + Formate + ATP <=> ADP + Orthophosphate + 10-Formyltetrahydrofolate (R00943, EC 6.3.4.3). Catalysed by formate--tetrahydrofolate ligase: G7Y29_05455.
* 10-Formyltetrahydrofolate <=> 5,10-Methenyltetrahydrofolate. 5,10-Methenyltetrahydrofolate + H2O <=> 10-Formyltetrahydrofolate + H+ (R01655, EC 3.5.4.9). Catalysed by methylenetetrahydrofolate dehydrogenase (NADP+) / methenyltetrahydrofolate cyclohydrolase: G7Y29_02075.
* 5,10-Methenyltetrahydrofolate <=> 5,10-Methylenetetrahydrofolate. 5,10-Methylenetetrahydrofolate + NADP+ <=> 5,10-Methenyltetrahydrofolate + NADPH (R01220, EC 1.5.1.5). Catalysed by methylenetetrahydrofolate dehydrogenase (NADP+) / methenyltetrahydrofolate cyclohydrolase: G7Y29_02075.
* 5,10-Methylenetetrahydrofolate <=> 5-Methyltetrahydrofolate. 5-Methyltetrahydrofolate + NAD+ <=> 5,10-Methylenetetrahydrofolate + NADH + H+ (R07168, EC 1.5.1.54). Catalysed by methylenetetrahydrofolate reductase (NADH): G7Y29_00125.
* (2R)-3-Sulfolactate <=> 3-Sulfopyruvate. (2R)-3-Sulfolactate + NAD+ <=> 3-Sulfopyruvate + NADH + H+ (R07136, EC 1.1.1.37). Catalysed by malate dehydrogenase: G7Y29_08295.
* L-Aspartate <=> 4-Phospho-L-aspartate. ATP + L-Aspartate <=> ADP + 4-Phospho-L-aspartate (R00480, EC 2.7.2.4). Catalysed by aspartate kinase: G7Y29_00670.
* 4-Phospho-L-aspartate <=> L-Aspartate 4-semialdehyde. L-Aspartate 4-semialdehyde + Orthophosphate + NADP+ <=> 4-Phospho-L-aspartate + NADPH + H+ (R02291, EC 1.2.1.11). Catalysed by aspartate-semialdehyde dehydrogenase: G7Y29_00675.
* Ascorbate <=> L-Ascorbate 6-phosphate. Protein N(pi)-phospho-L-histidine + Ascorbate <=> Protein histidine + L-Ascorbate 6-phosphate (R07671, EC 2.7.1.194). Catalysed by ascorbate PTS system EIIC component: G7Y29_03445.
* D-Fructose 6-phosphate <=> D-Fructose 1,6-bisphosphate. ATP + D-Fructose 6-phosphate <=> ADP + D-Fructose 1,6-bisphosphate (R00756, EC 2.7.1.11). Catalysed by ATP-dependent phosphofructokinase / diphosphate-dependent phosphofructokinase: G7Y29_04490.
* Acetaldehyde <=> Acetate. Acetaldehyde + NADP+ + H2O <=> Acetate + NADPH + H+ (R00711, EC 1.2.1.-). Catalysed by aldehyde dehydrogenase: G7Y29_09590.
* Succinate <=> Succinyl-CoA. Succinyl-CoA + Acetate <=> Acetyl-CoA + Succinate (R10343, EC 2.8.3.18). Catalysed by succinyl-CoA:acetate CoA-transferase: G7Y29_08855.
* (S)-Malate <=> Glyoxylate. (S)-Malate + CoA <=> Acetyl-CoA + H2O + Glyoxylate (R00472, EC 2.3.3.9). Catalysed by malate synthase: G7Y29_10375.
* Pyruvate <=> Phosphoenolpyruvate. ATP + Pyruvate <=> ADP + Phosphoenolpyruvate (R00200, EC 2.7.1.40). Catalysed by pyruvate kinase: pyk (G7Y29_07020).
* Pyruvate <=> Acetyl-CoA. Pyruvate + CoA + NAD+ <=> Acetyl-CoA + CO2 + NADH + H+ (R00209, EC 1.2.1.104). Catalysed by pyruvate dehydrogenase E1 component: aceE (G7Y29_07675); dihydrolipoyl dehydrogenase: lpdA (G7Y29_01060); pyruvate dehydrogenase E2 component (dihydrolipoyllysine-residue acetyltransferase): sucB (G7Y29_07475).
* Pyruvate <=> Acetyl-CoA. Acetyl-CoA + Formate <=> CoA + Pyruvate (R00212, EC 2.3.1.54). Catalysed by formate C-acetyltransferase: G7Y29_05315.
* Succinate semialdehyde <=> Succinate. Succinate semialdehyde + NAD+ + H2O <=> Succinate + NADH + H+ (R00713, EC 1.2.1.16). Catalysed by succinate-semialdehyde dehydrogenase / glutarate-semialdehyde dehydrogenase: G7Y29_01495, G7Y29_07700.
* Succinate semialdehyde <=> Succinate. Succinate semialdehyde + NADP+ + H2O <=> Succinate + NADPH + H+ (R00714, EC 1.2.1.16, 1.2.1.79). Catalysed by succinate-semialdehyde dehydrogenase / glutarate-semialdehyde dehydrogenase: G7Y29_01495, G7Y29_07700.
* (S)-3-Hydroxybutanoyl-CoA <=> Acetoacetyl-CoA. (S)-3-Hydroxybutanoyl-CoA + NADP+ <=> Acetoacetyl-CoA + NADPH + H+ (R01976, EC 1.1.1.157). Catalysed by 3-hydroxybutyryl-CoA dehydrogenase: G7Y29_09685, G7Y29_10505.
* Oxaloacetate <=> Phosphoenolpyruvate. GTP + Oxaloacetate <=> GDP + Phosphoenolpyruvate + CO2 (R00431, EC 4.1.1.32). Catalysed by phosphoenolpyruvate carboxykinase (GTP): G7Y29_09835.
* Oxaloacetate <=> Phosphoenolpyruvate. ITP + Oxaloacetate <=> IDP + Phosphoenolpyruvate + CO2 (R00726, EC 4.1.1.32). Catalysed by phosphoenolpyruvate carboxykinase (GTP): G7Y29_09835.
* 2-Oxoglutarate <=> Succinyl-CoA. 2-Oxoglutarate + CoA + NAD+ <=> Succinyl-CoA + CO2 + NADH + H+ (R08549, EC 1.2.1.105). Catalysed by dihydrolipoyl dehydrogenase: lpdA; multifunctional 2-oxoglutarate metabolism enzyme: G7Y29_04115.
* L-Glutamate <=> L-Glutamyl-tRNA(Glu). tRNA(Glu) + L-Glutamate + ATP <=> L-Glutamyl-tRNA(Glu) + Diphosphate + AMP (R05578, EC 6.1.1.17). Catalysed by glutamyl-tRNA synthetase: gluQRS (G7Y29_00570), G7Y29_04670.
* L-Glutamyl-tRNA(Glu) <=> (S)-4-Amino-5-oxopentanoate. L-Glutamyl-tRNA(Glu) + NADPH + H+ <=> (S)-4-Amino-5-oxopentanoate + tRNA(Glu) + NADP+ (R04109, EC 1.2.1.70). Catalysed by glutamyl-tRNA reductase: G7Y29_01225.
* (S)-4-Amino-5-oxopentanoate <=> 5-Aminolevulinate. 5-Aminolevulinate <=> (S)-4-Amino-5-oxopentanoate (R02272, EC 5.4.3.8). Catalysed by glutamate-1-semialdehyde 2,1-aminomutase: hemL (G7Y29_01275).
* 5-Aminolevulinate <=> Porphobilinogen. 2 5-Aminolevulinate <=> Porphobilinogen + 2 H2O (R00036, EC 4.2.1.24). Catalysed by porphobilinogen synthase: hemB (G7Y29_01240).
* Porphobilinogen <=> Hydroxymethylbilane. 4 Porphobilinogen + H2O <=> Hydroxymethylbilane + 4 Ammonia (R00084, EC 2.5.1.61). Catalysed by hydroxymethylbilane synthase: hemC (G7Y29_01230).
* Hydroxymethylbilane <=> Uroporphyrinogen III. Hydroxymethylbilane <=> Uroporphyrinogen III + H2O (R03165, EC 4.2.1.75). Catalysed by uroporphyrinogen III methyltransferase / synthase: G7Y29_01235.
* Uroporphyrinogen III <=> Precorrin 2. 2 S-Adenosyl-L-methionine + Uroporphyrinogen III <=> 2 S-Adenosyl-L-homocysteine + Precorrin 2 (R03194, EC 2.1.1.107). Catalysed by uroporphyrin-III C-methyltransferase: cobA (G7Y29_06740); uroporphyrinogen III methyltransferase / synthase: G7Y29_01235.
* Isocitrate <=> Glyoxylate. Isocitrate <=> Succinate + Glyoxylate (R00479, EC 4.1.3.1). Catalysed by isocitrate/methylisocitrate lyase: aceA.
* 3-Phospho-D-glycerate <=> 3-Phosphonooxypyruvate. 3-Phospho-D-glycerate + NAD+ <=> 3-Phosphonooxypyruvate + NADH + H+ (R01513, EC 1.1.1.95). Catalysed by D-3-phosphoglycerate dehydrogenase / 2-oxoglutarate reductase: G7Y29_04625.
* D-Fructose 6-phosphate <=> D-Fructose 1,6-bisphosphate. Diphosphate + D-Fructose 6-phosphate <=> Orthophosphate + D-Fructose 1,6-bisphosphate (R00764, EC 2.7.1.90). Catalysed by ATP-dependent phosphofructokinase / diphosphate-dependent phosphofructokinase: G7Y29_04490.
* D-Ribose 5-phosphate <=> 5-Phospho-alpha-D-ribose 1-diphosphate. ATP + D-Ribose 5-phosphate <=> AMP + 5-Phospho-alpha-D-ribose 1-diphosphate (R01049, EC 2.7.6.1). Catalysed by ribose-phosphate pyrophosphokinase: G7Y29_03530.
* L-Serine <=> O-Acetyl-L-serine. L-Serine + Acetyl-CoA <=> O-Acetyl-L-serine + CoA (R00586, EC 2.3.1.30). Catalysed by serine O-acetyltransferase: cysE (G7Y29_08805).
* Hydrogen sulfide + O-Acetyl-L-serine <=> Acetate + L-Cysteine. O-Acetyl-L-serine + Hydrogen sulfide <=> L-Cysteine + Acetate (R00897, EC 2.5.1.47). Catalysed by cysteine synthase: cysK (G7Y29_08800).
* L-Serine <=> 5,10-Methylenetetrahydromethanopterin. L-Serine + 5,6,7,8-Tetrahydromethanopterin <=> 5,10-Methylenetetrahydromethanopterin + Glycine + H2O (R09099, EC 2.1.2.1). Catalysed by glycine hydroxymethyltransferase: G7Y29_03680.
* 2-Phospho-D-glycerate <=> 3-Phospho-D-glycerate (R01518, EC 5.4.2.11). Catalysed by 2,3-bisphosphoglycerate-dependent phosphoglycerate mutase: G7Y29_01170.
* alpha-D-Glucose 6-phosphate <=> beta-D-Fructose 6-phosphate (R02740, EC 5.3.1.9). Catalysed by glucose-6-phosphate isomerase: pgi.
* 3-Fumarylpyruvate <=> Fumarate + Pyruvate. 3-Fumarylpyruvate + H2O <=> Fumarate + Pyruvate (R01085, EC 3.7.1.5). Catalysed by acylpyruvate hydrolase: G7Y29_03510.
* 2,3-Dihydroxytoluene <=> 2-Hydroxy-6-keto-2,4-heptadienoate. 2,3-Dihydroxytoluene + Oxygen <=> 2-Hydroxy-6-keto-2,4-heptadienoate (R04089, EC 1.13.11.2). Catalysed by catechol 2,3-dioxygenase: G7Y29_05790.
* L-Aspartate 4-semialdehyde <=> (2S,4S)-4-Hydroxy-2,3,4,5-tetrahydrodipicolinate. L-Aspartate 4-semialdehyde + Pyruvate <=> (2S,4S)-4-Hydroxy-2,3,4,5-tetrahydrodipicolinate + H2O (R10147, EC 4.3.3.7). Catalysed by 4-hydroxy-tetrahydrodipicolinate synthase: dapA (G7Y29_06610).
* 3-Hydroxypimeloyl-CoA <=> 3-Oxopimeloyl-CoA. 3-Hydroxypimeloyl-CoA + NAD+ <=> 3-Oxopimeloyl-CoA + NADH + H+ (R05305, EC 1.1.1.35). Catalysed by 3-hydroxyacyl-CoA dehydrogenase: G7Y29_08270.
* Ammonia <=> L-Glutamine. ATP + L-Glutamate + Ammonia <=> ADP + Orthophosphate + L-Glutamine (R00253, EC 6.3.1.2). Catalysed by glutamine synthetase: glnA (G7Y29_07535), glnA (G7Y29_07595).
* 3'-Phosphoadenylyl sulfate <=> Adenylyl sulfate. 3'-Phosphoadenylyl sulfate + H2O <=> Adenylyl sulfate + Orthophosphate (R00508, EC 3.1.3.7). Catalysed by 3'(2'), 5'-bisphosphate nucleotidase: G7Y29_03100; bifunctional oligoribonuclease and PAP phosphatase NrnA: G7Y29_06670.
* O-Succinyl-L-homoserine + Hydrogen sulfide <=> L-Homocysteine + Succinate (R01288, EC 2.5.1.48). Catalysed by cystathionine gamma-synthase: G7Y29_08430.
* Thiosulfate <=> Sulfite. Thiosulfate + Cyanide ion <=> Sulfite + Thiocyanate (R01931, EC 2.8.1.1). Catalysed by thiosulfate/3-mercaptopyruvate sulfurtransferase: G7Y29_02215, G7Y29_09520.
* D-Glucose 1-phosphate <=> UDP-glucose. UTP + D-Glucose 1-phosphate <=> Diphosphate + UDP-glucose (R00289, EC 2.7.7.9). Catalysed by UTP--glucose-1-phosphate uridylyltransferase: G7Y29_03260.
* UDP-glucose <=> UDP-glucuronate. UDP-glucose + H2O + 2 NAD+ <=> UDP-glucuronate + 2 NADH + 2 H+ (R00286, EC 1.1.1.22). Catalysed by UDPglucose 6-dehydrogenase: G7Y29_09745.
* O-Phospho-L-serine <=> L-Serine. O-Phospho-L-serine + H2O <=> L-Serine + Orthophosphate (R00582, EC 3.1.3.3). Catalysed by phosphoserine phosphatase: serB (G7Y29_08675).
* Ethanol <=> Acetaldehyde. Ethanol + NAD+ <=> Acetaldehyde + NADH + H+ (R00754, EC 1.1.1.1). Catalysed by alcohol dehydrogenase, propanol-preferring: G7Y29_10295.
* D-Fructose 1-phosphate <=> Glycerone phosphate. D-Fructose 1-phosphate <=> Glycerone phosphate + D-Glyceraldehyde (R02568, EC 4.1.2.13). Catalysed by fructose-bisphosphate aldolase, class II: fbaA.
* beta-D-Glucose <=> beta-D-Glucose 6-phosphate. ATP + beta-D-Glucose <=> ADP + beta-D-Glucose 6-phosphate (R01600, EC 2.7.1.2). Catalysed by glucokinase: G7Y29_07390.
* beta-D-Glucose <=> beta-D-Glucose 6-phosphate. Polyphosphate + beta-D-Glucose <=> Polyphosphate + beta-D-Glucose 6-phosphate (R02187, EC 2.7.1.63). Catalysed by polyphosphate glucokinase: G7Y29_06230.
* alpha-D-Glucose <=> alpha-D-Glucose 6-phosphate. ATP + alpha-D-Glucose <=> ADP + alpha-D-Glucose 6-phosphate (R01786, EC 2.7.1.2). Catalysed by glucokinase: G7Y29_07390.
* alpha-D-Glucose <=> alpha-D-Glucose 6-phosphate. Polyphosphate + alpha-D-Glucose <=> Polyphosphate + alpha-D-Glucose 6-phosphate (R02189, EC 2.7.1.63). Catalysed by polyphosphate glucokinase: G7Y29_06230.
* D-Glucose 1-phosphate <=> alpha-D-Glucose 6-phosphate (R00959, EC 5.4.2.2). Catalysed by phosphoglucomutase: G7Y29_08750.
* Benzoyl phosphate <=> Benzoate. Benzoyl phosphate + H2O <=> Benzoate + Orthophosphate (R01421, EC 3.6.1.7). Catalysed by acylphosphatase: G7Y29_06945.
* Pyridoxamine <=> Pyridoxal. Pyridoxamine + H2O + Oxygen <=> Pyridoxal + Ammonia + Hydrogen peroxide (R01710, EC 1.4.3.5). Catalysed by pyridoxamine 5'-phosphate oxidase: G7Y29_03895.
* Pyridoxine <=> Pyridoxal. Pyridoxine + Oxygen <=> Pyridoxal + Hydrogen peroxide (R01711, EC 1.4.3.5). Catalysed by pyridoxamine 5'-phosphate oxidase: G7Y29_03895.
* L-Homoserine <=> O-Phospho-L-homoserine. ATP + L-Homoserine <=> ADP + O-Phospho-L-homoserine (R01771, EC 2.7.1.39). Catalysed by homoserine kinase: G7Y29_04275.
* O-Phospho-L-homoserine <=> L-Threonine. O-Phospho-L-homoserine + H2O <=> L-Threonine + Orthophosphate (R01466, EC 4.2.3.1). Catalysed by threonine synthase: G7Y29_07575.
* L-Homoserine <=> L-Aspartate 4-semialdehyde. L-Homoserine + NAD+ <=> L-Aspartate 4-semialdehyde + NADH + H+ (R01773, EC 1.1.1.3). Catalysed by homoserine dehydrogenase: G7Y29_04270.
* L-Homoserine <=> L-Aspartate 4-semialdehyde. L-Homoserine + NADP+ <=> L-Aspartate 4-semialdehyde + NADPH + H+ (R01775, EC 1.1.1.3). Catalysed by homoserine dehydrogenase: G7Y29_04270.
* L-Homoserine <=> O-Succinyl-L-homoserine. Succinyl-CoA + L-Homoserine <=> CoA + O-Succinyl-L-homoserine (R01777, EC 2.3.1.46). Catalysed by homoserine O-acetyltransferase/O-succinyltransferase: G7Y29_02085.
* (S)-Lactate <=> Pyruvate. (S)-Lactate + NAD+ <=> Pyruvate + NADH + H+ (R00703, EC 1.1.1.27). Catalysed by L-lactate dehydrogenase: G7Y29_04155.
* N-Succinyl-LL-2,6-diaminoheptanedioate <=> LL-2,6-Diaminoheptanedioate. N-Succinyl-LL-2,6-diaminoheptanedioate + H2O <=> Succinate + LL-2,6-Diaminoheptanedioate (R02734, EC 3.5.1.18). Catalysed by succinyl-diaminopimelate desuccinylase: G7Y29_04040.
* LL-2,6-Diaminoheptanedioate <=> meso-2,6-Diaminoheptanedioate (R02735, EC 5.1.1.7). Catalysed by diaminopimelate epimerase: G7Y29_06365.
* meso-2,6-Diaminoheptanedioate <=> L-Lysine. meso-2,6-Diaminoheptanedioate <=> L-Lysine + CO2 (R00451, EC 4.1.1.20). Catalysed by diaminopimelate decarboxylase: lysA (G7Y29_04265).
* D-Fructose <=> D-Fructose 1-phosphate. Protein N(pi)-phospho-L-histidine + D-Fructose <=> Protein histidine + D-Fructose 1-phosphate (R03232, EC 2.7.1.202). Catalysed by fructose PTS system EIIBC or EIIC component: G7Y29_06335.
* 2-Carboxy-2,5-dihydro-5-oxofuran-2-acetate <=> 2-Oxo-2,3-dihydrofuran-5-acetate. 2-Carboxy-2,5-dihydro-5-oxofuran-2-acetate <=> 2-Oxo-2,3-dihydrofuran-5-acetate + CO2 (R03470, EC 4.1.1.44). Catalysed by 4-carboxymuconolactone decarboxylase: G7Y29_04785.
* D-Allose 6-phosphate <=> D-Allulose 6-phosphate (R09030, EC 5.3.1.6). Catalysed by ribose 5-phosphate isomerase B: G7Y29_08410.
* 3-Hydroxy-5-methylhex-4-enoyl-CoA <=> 5-Methyl-3-oxo-4-hexenoyl-CoA. 3-Hydroxy-5-methylhex-4-enoyl-CoA + NAD+ <=> 5-Methyl-3-oxo-4-hexenoyl-CoA + NADH + H+ (R08094, EC 1.1.1.35). Catalysed by 3-hydroxyacyl-CoA dehydrogenase: G7Y29_04715.
* O-Phospho-L-serine <=> 3-Phosphonooxypyruvate. O-Phospho-L-serine + 2-Oxoglutarate <=> 3-Phosphonooxypyruvate + L-Glutamate (R04173, EC 2.6.1.52). Catalysed by phosphoserine aminotransferase: serC (G7Y29_03010).
* 2,3,4,5-Tetrahydrodipicolinate <=> (2S,4S)-4-Hydroxy-2,3,4,5-tetrahydrodipicolinate. 2,3,4,5-Tetrahydrodipicolinate + NAD+ + H2O <=> (2S,4S)-4-Hydroxy-2,3,4,5-tetrahydrodipicolinate + NADH + H+ (R04198, EC 1.17.1.8). Catalysed by 4-hydroxy-tetrahydrodipicolinate reductase: G7Y29_06620.
* 2,3,4,5-Tetrahydrodipicolinate <=> (2S,4S)-4-Hydroxy-2,3,4,5-tetrahydrodipicolinate. 2,3,4,5-Tetrahydrodipicolinate + NADP+ + H2O <=> (2S,4S)-4-Hydroxy-2,3,4,5-tetrahydrodipicolinate + NADPH + H+ (R04199, EC 1.17.1.8). Catalysed by 4-hydroxy-tetrahydrodipicolinate reductase: G7Y29_06620.
* 2,3,4,5-Tetrahydrodipicolinate <=> N-Succinyl-2-L-amino-6-oxoheptanedioate. Succinyl-CoA + 2,3,4,5-Tetrahydrodipicolinate + H2O <=> CoA + N-Succinyl-2-L-amino-6-oxoheptanedioate (R04365, EC 2.3.1.117). Catalysed by 2,3,4,5-tetrahydropyridine-2,6-dicarboxylate N-succinyltransferase: dapD (G7Y29_04020), G7Y29_04035.
* N-Succinyl-LL-2,6-diaminoheptanedioate <=> N-Succinyl-2-L-amino-6-oxoheptanedioate. N-Succinyl-LL-2,6-diaminoheptanedioate + 2-Oxoglutarate <=> N-Succinyl-2-L-amino-6-oxoheptanedioate + L-Glutamate (R04475, EC 2.6.1.17). Catalysed by acetylornithine/N-succinyldiaminopimelate aminotransferase: G7Y29_05070.
* 3-Sulfocatechol <=> 2-Hydroxymuconate. 3-Sulfocatechol + Oxygen + H2O <=> 2-Hydroxymuconate + Sulfite (R07795, EC 1.13.11.2). Catalysed by catechol 2,3-dioxygenase: G7Y29_05790.
* trans-3-Chloro-2-propene-1-ol <=> trans-3-Chloroallyl aldehyde. trans-3-Chloro-2-propene-1-ol + NAD+ <=> trans-3-Chloroallyl aldehyde + NADH + H+ (R05233, EC 1.1.1.1). Catalysed by alcohol dehydrogenase, propanol-preferring: G7Y29_10295.
* cis-3-Chloro-2-propene-1-ol <=> cis-3-Chloroallyl aldehyde. cis-3-Chloro-2-propene-1-ol + NAD+ <=> cis-3-Chloroallyl aldehyde + NADH + H+ (R05234, EC 1.1.1.1). Catalysed by alcohol dehydrogenase, propanol-preferring: G7Y29_10295.
* 3-Vinylcatechol <=> 2-Hydroxy-6-oxoocta-2,4,7-trienoate. 3-Vinylcatechol + Oxygen <=> 2-Hydroxy-6-oxoocta-2,4,7-trienoate (R05404, EC 1.13.11.2). Catalysed by catechol 2,3-dioxygenase: G7Y29_05790.
* 4-Chlorocatechol <=> 5-Chloro-2-hydroxymuconic semialdehyde. 4-Chlorocatechol + Oxygen <=> 5-Chloro-2-hydroxymuconic semialdehyde (R05406, EC 1.13.11.2). Catalysed by catechol 2,3-dioxygenase: G7Y29_05790.
* 1-Hydroxymethylnaphthalene <=> 1-Naphthaldehyde. 1-Hydroxymethylnaphthalene + NAD+ <=> 1-Naphthaldehyde + NADH + H+ (R06917, EC 1.1.1.1). Catalysed by alcohol dehydrogenase, propanol-preferring: G7Y29_10295.
* (2-Naphthyl)methanol <=> 2-Naphthaldehyde. (2-Naphthyl)methanol + NAD+ <=> 2-Naphthaldehyde + NADH + H+ (R06927, EC 1.1.1.1). Catalysed by alcohol dehydrogenase, propanol-preferring: G7Y29_10295.
* Thiobenzamide <=> Thiobenzamide S-oxide. Thiobenzamide + Oxygen + NADPH + H+ <=> Thiobenzamide S-oxide + NADP+ + H2O (R07836, EC 1.14.13.-). Catalysed by monooxygenase: G7Y29_02735.
* Thiobenzamide S-oxide <=> Thiobenzamide S,S-dioxide. Thiobenzamide S-oxide + NADPH + H+ + Oxygen <=> Thiobenzamide S,S-dioxide + NADP+ + H2O (R07837, EC 1.14.13.-). Catalysed by monooxygenase: G7Y29_02735.
* Methanesulfonic acid <=> Sulfite. Methanesulfonic acid + Reduced FMN + Oxygen <=> FMN + Sulfite + H2O + Formaldehyde (R10206, EC 1.14.14.34, 1.14.14.5). Catalysed by FMN reductase: G7Y29_05985.

The pathway described above: Microbial metabolism in diverse environments - Corynebacterium qintianiae
KEGG pathway cqn01120
Class: Pathway map

## Modules complete in this genome
* Pentose phosphate pathway (Pentose phosphate cycle) (M00004)
* Pentose phosphate pathway, oxidative phase, glucose-6P => ribulose-5P (M00006)
* Pentose phosphate pathway, non-oxidative phase, fructose-6P => ribose-5P (M00007)
* Phosphate acetyltransferase-acetate kinase pathway, acetyl-CoA => acetate (M00579)
* Methylcitrate cycle (M00982)
